2702.478 (emmamglass/bacterialvaginosis_interactions): Folate biosynthesis
Organism: Gardnerella vaginalis
8 reactions and 5 genes.
The model file names no subsystems; reactions are grouped by the subsystem or pathway that their identifiers have in BiGG, VMH, KEGG or MetaCyc, so a group may be only a fragment of its pathway.
The model names genes by KEGG entries, such as hco:LOKO_02855. These are probably homologs, not this organism's own genes.

1. Aminodeoxychorismate Synthase (rxn20499_c), EC 2.6.1.85
   L-Glutamine + Chorismate <=> ADC + L-Glutamate  (cytosol)
   Genes: hco:LOKO_02855 or rha:RHA1_ro06665

2. 7,8-dihydrofolate synthetase (rxn19488_c), EC 6.3.2.12, 6.3.2.17
   Dihydropteroate + ATP + L-Glutamate => ADP + Phosphate + H+ + Dihydrofolate  (cytosol)
   Genes: gvg:HMPREF0421_21186

3. Dihydroneopterin Aldolase (rxn30368_c), EC 4.1.2.25
   Dihydroneopterin <=> Glycolaldehyde + 6-hydroxymethyl dihydropterin  (cytosol)
   Genes: gvh:HMPREF9231_1112

4. 2-amino-4-hydroxy-6-hydroxymethyldihydropteridine diphosphokinase (rxn30396_c), EC 2.7.6.3
   6-hydroxymethyl dihydropterin + ATP <=> 2-Amino-4-hydroxy-6-hydroxymethyl-7-8-dihydropteridinediphosphate + AMP + 2 H+  (cytosol)
   Genes: gvh:HMPREF9231_1112

5. Gtp 8,9-Hydrolase (rxn00302_c), EC 3.5.4.16
   H2O + GTP => Formamidopyrimidine nucleoside triphosphate + H+  (cytosol)
   Genes: ful:C4N20_06915

6. Formamidopyrimidine Nucleoside Triphosphate Amidohydrolase (rxn03419_c), EC 3.5.4.16
   H2O + Formamidopyrimidine nucleoside triphosphate <=> Formate + 2,5-Diaminopyrimidine nucleoside triphosphate + H+  (cytosol)
   Genes: ful:C4N20_06915

7. 2,5-Diaminopyrimidine Nucleoside Triphosphate Mutase (rxn03421_c), EC 3.5.4.16
   2,5-Diaminopyrimidine nucleoside triphosphate <=> 2,5-Diamino-6-(5'-triphosphoryl-3',4'-trihydroxy-2'-oxopentyl)- amino-4-oxopyrimidine  (cytosol)
   Genes: ful:C4N20_06915

8. 2-Amino-4-Hydroxy-6-(Erythro-1,2,3-Trihydroxypropyl) Dihydropteridine Triphosphate Hydrolase (rxn03174_c), EC 3.5.4.16
   2,5-Diamino-6-(5'-triphosphoryl-3',4'-trihydroxy-2'-oxopentyl)- amino-4-oxopyrimidine => 7,8-Dihydroneopterin 3'-triphosphate + H2O  (cytosol)
   Genes: ful:C4N20_06915